One subsystem of Faecalibacterium prausnitzii A2 165 (maitevs/proyecto_redes), a genome-scale metabolic model of Faecalibacterium prausnitzii: 60 reactions and 65 genes.
The model file names no subsystems; reactions are grouped by the subsystem or pathway that their identifiers have in BiGG, VMH, KEGG or MetaCyc, so a group may be only a fragment of its pathway.

- N-acetyl-D-glucosamine [extracellular] + Phosphoenolpyruvate [cytosol] -> N-acetyl-D-glucosamine 6-phosphate(2-) [cytosol] + Pyruvate [cytosol]. N-Acetyl-D-glucosamine transport via PEP:Pyr PTS, encoded by (g_1372_peg_741 or g_1372_peg_2259) and unknown gene and g_1372_peg_114 and g_1372_peg_114.
- Arbutin [extracellular] + Phosphoenolpyruvate [cytosol] -> Arbutin 6-phosphate [cytosol] + Pyruvate [cytosol]. Arbutin transport via PEP:Pyr PTS, encoded by (g_1372_peg_741 or g_1372_peg_2259) and unknown genes.
- Chromate [cytosol] + H+ [extracellular] <-> Chromate [extracellular] + H+ [cytosol]. Chromate transport out via proton antiport, encoded by g_1372_peg_2454 or g_1372_peg_2554.
- D-Fructose [extracellular] + Phosphoenolpyruvate [cytosol] -> D-Fructose 1-phosphate [cytosol] + Pyruvate [cytosol]. D-fructose transport via PEP:Pyr PTS, encoded by g_1372_peg_2742 and unknown gene and g_1372_peg_2742 and g_1372_peg_2742 and (g_1372_peg_2259 or g_1372_peg_741).
- Galactitol [extracellular] + Phosphoenolpyruvate [cytosol] -> Galactitol 1-phosphate [cytosol] + Pyruvate [cytosol]. Galactitol transport via PEP:Pyr PTS, encoded by unknown genes and (g_1372_peg_2259 or g_1372_peg_741) and unknown genes.
- D-Glucosamine [extracellular] + Phosphoenolpyruvate [cytosol] -> D-Glucosamine 6-phosphate [cytosol] + Pyruvate [cytosol]. D-glucosamine transport via PEP:Pyr PTS, encoded by (g_1372_peg_741 or g_1372_peg_2259) and unknown gene.
- D-glucose [extracellular] + Phosphoenolpyruvate [cytosol] -> D-Glucose 6-phosphate [cytosol] + Pyruvate [cytosol]. D-glucose transport via PEP:Pyr PTS, encoded by unknown genes and g_1372_peg_2160) or ((g_1372_peg_741 or g_1372_peg_2259) and unknown genes and g_1372_peg_2160) or (g_1372_peg_1345 and g_1372_peg_1345).
- Maltose [extracellular] + Phosphoenolpyruvate [cytosol] -> Maltose 6-phosphate [cytosol] + Pyruvate [cytosol]. Maltose transport via PEP:Pyr PTS, encoded by g_1372_peg_1345 and unknown gene and g_1372_peg_1345 and (g_1372_peg_2259 or g_1372_peg_741).
- D-Mannose [extracellular] + Phosphoenolpyruvate [cytosol] -> D-Mannose 6-phosphate [cytosol] + Pyruvate [cytosol]. D-mannose transport via PEP:Pyr PTS, encoded by g_1372_peg_503 or g_1372_peg_1324 or (unknown gene and (g_1372_peg_2259 or g_1372_peg_741) and g_1372_peg_308 and unknown gene and g_1372_peg_724).
- D-Mannitol [extracellular] + Phosphoenolpyruvate [cytosol] -> D-Mannitol 1-phosphate [cytosol] + Pyruvate [cytosol]. Mannitol transport via PEP:Pyr PTS, encoded by unknown gene and (g_1372_peg_741 or g_1372_peg_2259) and unknown genes.
- Phosphoenolpyruvate [cytosol] + Salicin [extracellular] -> Pyruvate [cytosol] + Salicin 6-phosphate [cytosol]. Salicin transport via PEP:Pyr PTS, encoded by unknown genes and (g_1372_peg_2259 or g_1372_peg_741) and unknown genes.
- Phosphoenolpyruvate [cytosol] + Sucrose [extracellular] -> Pyruvate [cytosol] + Sucrose 6-phosphate [cytosol]. Sucrose transport via PEP:Pyr PTS, encoded by (g_1372_peg_741 or g_1372_peg_2259) and unknown genes.
- Phosphoenolpyruvate [cytosol] + Trehalose [extracellular] -> Pyruvate [cytosol] + Alpha,alpha-Trehalose 6-phosphate [cytosol]. Trehalose transport via PEP:Pyr PTS (EC 2.7.1.69), encoded by unknown genes and (g_1372_peg_2259 or g_1372_peg_741) and unknown gene.
- L-arabinose [extracellular] + ATP-energy [cytosol] + H2O [cytosol] -> ADP [cytosol] + L-arabinose [cytosol] + H+ [cytosol] + phosphate [cytosol]. L-arabinose transport via ABC system (EC 3.6.3.17), encoded by (g_1372_peg_753 and g_1372_peg_550 and unknown gene) or g_1372_peg_1095.
- ATP-energy [cytosol] + D-glucose [extracellular] + H2O [cytosol] -> ADP [cytosol] + D-glucose [cytosol] + H+ [cytosol] + phosphate [cytosol]. D-glucose transport via ABC system (EC 3.6.3.17), encoded by (g_1372_peg_753 and unknown gene and g_1372_peg_550) or g_1372_peg_1095.
- ATP-energy [cytosol] + H2O [cytosol] + Maltose [extracellular] -> ADP [cytosol] + H+ [cytosol] + Maltose [cytosol] + phosphate [cytosol]. Maltose transport via ABC system (EC 3.6.3.19), encoded by (g_1372_peg_550 and unknown gene and g_1372_peg_753) or g_1372_peg_1095.
- H+ [extracellular] + Mn2+ [extracellular] -> H+ [cytosol] + Mn2+ [cytosol]. Manganese transport in via proton symport, no gene assigned.
- ATP-energy [cytosol] + H2O [cytosol] + phosphate [extracellular] -> ADP [cytosol] + H+ [cytosol] + 2 phosphate [cytosol]. Phosphate transport via ABC system (EC 3.6.3.27), encoded by g_1372_peg_2298 and g_1372_peg_6 and (g_1372_peg_371 or g_1372_peg_2622) and g_1372_peg_2042.
- ATP-energy [cytosol] + H2O [cytosol] + Taurine [extracellular] -> ADP [cytosol] + H+ [cytosol] + phosphate [cytosol] + Taurine [cytosol]. Taurine transport via ABC system (EC 3.6.3.36), encoded by g_1372_peg_2489.
- ATP-energy [cytosol] + H2O [cytosol] + Thiamin [extracellular] -> ADP [cytosol] + H+ [cytosol] + phosphate [cytosol] + Thiamin [cytosol]. Thiamine transport via ABC system, encoded by 411483_3_1349_peg.
- D-glucuronate [extracellular] + H+ [extracellular] <-> D-glucuronate [cytosol] + H+ [cytosol]. Glucuronate transport in via proton symport, no gene assigned.
- Fumarate [extracellular] + H+ [extracellular] <-> Fumarate [cytosol] + H+ [cytosol]. Fumarate reversible transport via symport, encoded by g_1372_peg_2717.
- L-asparagine [extracellular] + H+ [extracellular] <-> L-asparagine [cytosol] + H+ [cytosol]. L-asparagine reversible transport via proton symport, no gene assigned.
- ATP-energy [cytosol] + Cadmium [cytosol] + H2O [cytosol] -> ADP [cytosol] + Cadmium [extracellular] + H+ [cytosol] + phosphate [cytosol]. Cadmium transport out via ABC system (EC 3.6.3.3, 3.6.3.46), encoded by g_1372_peg_488 or g_1372_peg_1494 or g_1372_peg_1315 or g_1372_peg_811.
- ATP-energy [cytosol] + Fe2+ [extracellular] + H2O [cytosol] -> ADP [cytosol] + Fe2+ [cytosol] + H+ [cytosol] + phosphate [cytosol]. Iron (II) transport via ABC system, encoded by g_1372_peg_2424 or g_1372_peg_1857.
- ATP-energy [cytosol] + Fe3+ [extracellular] + H2O [cytosol] -> ADP [cytosol] + Fe3+ [cytosol] + H+ [cytosol] + phosphate [cytosol]. Iron (III) transport via ABC system (EC 3.6.3.30), no gene assigned.
- ATP-energy [cytosol] + Glycyl-L-tyrosine [extracellular] + H2O [cytosol] -> ADP [cytosol] + Glycyl-L-tyrosine [cytosol] + H+ [cytosol] + phosphate [cytosol]. Glycyl-L-tyrosine transport via ABC system, encoded by g_1372_peg_974 or g_1372_peg_2246 or g_1372_peg_2050 or g_1372_peg_2584 or g_1372_peg_774 or g_1372_peg_2669 or g_1372_peg_2587 or g_1372_peg_2760 or g_1372_peg_173 or g_1372_peg_556 or g_1372_peg_681 or g_1372_peg_438 or g_1372_peg_140.
- H+ [extracellular] + L-leucine [extracellular] <-> H+ [cytosol] + L-leucine [cytosol]. L-leucine reversible transport via proton symport, encoded by g_1372_peg_1438 or g_1372_peg_1563.
- ATP-energy [cytosol] + H2O [cytosol] + D-Methionine [extracellular] -> ADP [cytosol] + H+ [cytosol] + D-Methionine [cytosol] + phosphate [cytosol]. D-methionine transport via ABC system, encoded by unknown gene and g_1372_peg_1837 and g_1372_peg_1926.
- ATP-energy [cytosol] + H2O [cytosol] + L-Methionine Sulfoxide [extracellular] -> ADP [cytosol] + H+ [cytosol] + L-Methionine Sulfoxide [cytosol] + phosphate [cytosol]. L-methionine S-oxide transport via ABC system, encoded by g_1372_peg_1926 and g_1372_peg_1837 and unknown gene.
- ATP-energy [cytosol] + H2O [cytosol] + L-methionine-R-sulfoxide [extracellular] -> ADP [cytosol] + H+ [cytosol] + L-methionine-R-sulfoxide [cytosol] + phosphate [cytosol]. L-methionine R-oxide transport via ABC system, encoded by g_1372_peg_1926 and g_1372_peg_1837 and unknown gene.
- ATP-energy [cytosol] + H2O [cytosol] + L-methionine [extracellular] -> ADP [cytosol] + H+ [cytosol] + L-methionine [cytosol] + phosphate [cytosol]. L-methionine transport via ABC system, encoded by 411483_3_864_28_peg or 411483_3_866_26_peg.
- ATP-energy [cytosol] + H2O [cytosol] + Magnesium (Mg2+) [extracellular] -> ADP [cytosol] + H+ [cytosol] + Magnesium (Mg2+) [cytosol] + phosphate [cytosol]. Magnesium transport via ABC system (EC 3.6.3.2), no gene assigned.
- H+ [extracellular] + L-serine [extracellular] <-> H+ [cytosol] + L-serine [cytosol]. L-serine reversible transport via proton symport, no gene assigned.
- H+ [extracellular] + Sulfate [extracellular] <-> H+ [cytosol] + Sulfate [cytosol]. Sulfate transport in via proton symport, no gene assigned.
- H+ [extracellular] + L-histidine [extracellular] <-> H+ [cytosol] + L-histidine [cytosol]. L-histidine reversible transport via proton symport, no gene assigned.
- Adenosylcobalamin [extracellular] + ATP-energy [cytosol] + H2O [cytosol] -> Adenosylcobalamin [cytosol] + ADP [cytosol] + H+ [cytosol] + phosphate [cytosol]. Adenosylcobalamin transport via ABC system, encoded by 411483_3_2301_55_peg.
- ATP-energy [cytosol] + Cob(II)alamin [extracellular] + H2O [cytosol] -> ADP [cytosol] + Cob(II)alamin [cytosol] + H+ [cytosol] + phosphate [cytosol]. Cob(II)alamin transport via ABC system, encoded by (g_1372_peg_1185 or g_1372_peg_1017) and (g_1372_peg_1235 or g_1372_peg_1067) and (g_1372_peg_1860 or g_1372_peg_1818).
- D-Galacturonate [cytosol] + H+ [cytosol] <-> D-Galacturonate [extracellular] + H+ [extracellular]. Galacturonate transport in via proton symport, no gene assigned.
- ATP-energy [cytosol] + D-Galactose [extracellular] + H2O [cytosol] -> ADP [cytosol] + D-Galactose [cytosol] + H+ [cytosol] + phosphate [cytosol]. D-galactose transport via ABC system (EC 3.6.3.17), encoded by g_1372_peg_2738 and g_1372_peg_2403 and g_1372_peg_2209.
- ATP-energy [cytosol] + Glycerol 3-phosphate [extracellular] + H2O [cytosol] -> ADP [cytosol] + Glycerol 3-phosphate [cytosol] + H+ [cytosol] + phosphate [cytosol]. Sn-Glycerol 3-phosphate transport via ABC system (EC 3.6.3.20), encoded by g_1372_peg_2531.
- ATP-energy [cytosol] + H2O [cytosol] + L-isoleucine [extracellular] -> ADP [cytosol] + H+ [cytosol] + L-isoleucine [cytosol] + phosphate [cytosol]. L-isoleucine transport via ABC system, encoded by 411483_3_667_24_peg or 411483_3_668_25_peg or 411483_3_669_26_peg or 411483_3_670_23_peg or 411483_3_671_22_peg.
- ATP-energy [cytosol] + H2O [cytosol] + L-leucine [extracellular] -> ADP [cytosol] + H+ [cytosol] + L-leucine [cytosol] + phosphate [cytosol]. L-leucine transport via ABC system, encoded by 411483_3_667_24_peg or 411483_3_668_25_peg or 411483_3_669_26_peg or 411483_3_670_23_peg or 411483_3_671_22_peg.
- H+ [extracellular] + Octadecanoate (n-C18:0) [extracellular] -> H+ [cytosol] + Octadecanoate (n-C18:0) [cytosol]. Octadecanoate transport via proton symport, no gene assigned.
- ATP-energy [cytosol] + H2O [cytosol] + L-valine [extracellular] -> ADP [cytosol] + H+ [cytosol] + phosphate [cytosol] + L-valine [cytosol]. L-valine transport via ABC system, encoded by 411483_3_667_24_peg or 411483_3_668_25_peg or 411483_3_669_26_peg or 411483_3_670_23_peg or 411483_3_671_22_peg.
- ATP-energy [cytosol] + Cellobiose [extracellular] + H2O [cytosol] -> ADP [cytosol] + Cellobiose [cytosol] + H+ [cytosol] + phosphate [cytosol]. Cellobiose transport via ATP transporter, no gene assigned.
- Arsenate [extracellular] <-> Arsenate [cytosol]. Arsenate transport via permease, encoded by g_1372_peg_2175.
- H+ [extracellular] + Potassium [extracellular] + Zinc [cytosol] <-> H+ [cytosol] + Potassium [cytosol] + Zinc [extracellular]. Zinc (II) Ion Transport (Antiport), no gene assigned.
- Folate [extracellular] + H+ [extracellular] <-> Folate [cytosol] + H+ [cytosol]. Folate transport via proton simport, no gene assigned.
- ATP-energy [cytosol] + Gly-Cys [extracellular] + H2O [cytosol] -> ADP [cytosol] + Gly-Cys [cytosol] + H+ [cytosol] + phosphate [cytosol]. Gly-Cys ABC transporter, encoded by g_1372_peg_974 or g_1372_peg_2246 or g_1372_peg_2050 or g_1372_peg_2669 or g_1372_peg_774 or g_1372_peg_2584 or g_1372_peg_2587 or g_1372_peg_2760 or g_1372_peg_173 or g_1372_peg_681 or g_1372_peg_140 or g_1372_peg_438 or g_1372_peg_556.
- H+ [extracellular] + Xanthine [extracellular] -> H+ [cytosol] + Xanthine [cytosol]. Xanthine transport in via proton symport, no gene assigned.
- ATP-energy [cytosol] + H2O [cytosol] + Mannotriose (beta-1,4) [extracellular] -> ADP [cytosol] + H+ [cytosol] + Mannotriose (beta-1,4) [cytosol] + phosphate [cytosol]. Mannotriose transport via ABC transporter, no gene assigned.
- R-6-Hydroxywarfarin Glucuronate [extracellular] + H+ [extracellular] -> R-6-Hydroxywarfarin Glucuronate [cytosol] + H+ [cytosol]. Glucuronate transport in via proton symport R-6-Hydroxywarfarin Glucuronate, no gene assigned.
- R-6-Hydroxywarfarin [cytosol] -> R-6-Hydroxywarfarin [extracellular]. Beta-glucuronidase reaction product export R-6-Hydroxywarfarin, no gene assigned.
- R-7-Hydroxy Warfarin Glucuronate [extracellular] + H+ [extracellular] -> R-7-Hydroxy Warfarin Glucuronate [cytosol] + H+ [cytosol]. Glucuronate transport in via proton symport R-7-Hydroxy Warfarin Glucuronate, no gene assigned.
- R-7-Hydroxywarfarin [cytosol] -> R-7-Hydroxywarfarin [extracellular]. Beta-glucuronidase reaction product export R-7-Hydroxywarfarin, no gene assigned.
- R-8-Hydroxywarfarin Glucuronate [extracellular] + H+ [extracellular] -> R-8-Hydroxywarfarin Glucuronate [cytosol] + H+ [cytosol]. Glucuronate transport in via proton symport R-8-Hydroxywarfarin Glucuronate, no gene assigned.
- R-8-Hydroxywarfarin [cytosol] -> R-8-Hydroxywarfarin [extracellular]. Beta-glucuronidase reaction product export R-8-Hydroxywarfarin, no gene assigned.
- ATP-energy [cytosol] + Cu2+ [extracellular] + H2O [cytosol] -> ADP [cytosol] + Cu2+ [cytosol] + H+ [cytosol] + phosphate [cytosol]. Copper transport via ABC system (EC 3.6.3.4), encoded by g_1372_peg_1315 or g_1372_peg_811 or g_1372_peg_488 or g_1372_peg_1494.
- ATP-energy [cytosol] + Cu2+ [cytosol] + H2O [cytosol] -> ADP [cytosol] + Cu2+ [extracellular] + H+ [cytosol] + phosphate [cytosol]. Copper export via ATPase (EC 3.6.3, 3.6.3.4), encoded by g_1372_peg_1494 or g_1372_peg_488 or g_1372_peg_1315 or g_1372_peg_811.

Genes: g_1372_peg_741, g_1372_peg_2259, g_1372_peg_114, g_1372_peg_2454, g_1372_peg_2554, g_1372_peg_2742, g_1372_peg_2160, g_1372_peg_1345, g_1372_peg_503, g_1372_peg_1324, g_1372_peg_308, g_1372_peg_724, g_1372_peg_753, g_1372_peg_550, g_1372_peg_1095, g_1372_peg_2298, g_1372_peg_6, g_1372_peg_371, g_1372_peg_2622, g_1372_peg_2042, g_1372_peg_2489, 411483_3_1349_peg, g_1372_peg_2717, g_1372_peg_488, g_1372_peg_1494, g_1372_peg_1315, g_1372_peg_811, g_1372_peg_2424, g_1372_peg_1857, g_1372_peg_974, g_1372_peg_2246, g_1372_peg_2050, g_1372_peg_2584, g_1372_peg_774, g_1372_peg_2669, g_1372_peg_2587, g_1372_peg_2760, g_1372_peg_173, g_1372_peg_556, g_1372_peg_681, g_1372_peg_438, g_1372_peg_140, g_1372_peg_1438, g_1372_peg_1563, g_1372_peg_1837, g_1372_peg_1926, 411483_3_864_28_peg, 411483_3_866_26_peg, 411483_3_2301_55_peg, g_1372_peg_1185, g_1372_peg_1017, g_1372_peg_1235, g_1372_peg_1067, g_1372_peg_1860, g_1372_peg_1818, g_1372_peg_2738, g_1372_peg_2403, g_1372_peg_2209, g_1372_peg_2531, 411483_3_667_24_peg, 411483_3_668_25_peg, 411483_3_669_26_peg, 411483_3_670_23_peg, 411483_3_671_22_peg, g_1372_peg_2175

Subsystem: Transport